Vitamin B12 metabolism in Shigella sonnei 53G
Subsystem of AGORA2 Shigella sonnei 53G, a genome-scale metabolic model of Shigella sonnei 53G, version 2.01. It holds 13 reactions and 8 genes.

1. Cobinamide adenyltransferase (CBIAT), EC 2.5.1.17
   ATP + Cobinamide + proton <=> Adenosyl cobinamide + triphosphate(5-)  (cytosol)
   Genes: Shigella_sonnei_53G__.RAST.CDS.2178

2. Adenosyl cobinamide kinase (ADOCBIK), EC 2.7.1.156
   Adenosyl cobinamide + ATP => Adenosyl cobinamide phosphate + ADP + proton  (cytosol)
   Genes: Shigella_sonnei_53G__.RAST.CDS.2383

3. Adenosyl cobinamide phosphate guanyltransferase (ACBIPGT), EC 2.7.1.156
   Adenosyl cobinamide phosphate + GTP + proton => Adenosine-GDP-cobinamide + Diphosphate  (cytosol)
   Genes: Shigella_sonnei_53G__.RAST.CDS.2383

4. Adenosylcobalamin 5-phosphate synthase (ADOCBLS), EC 3.1.3.73
   Adenosine-GDP-cobinamide + N1-(alpha-D-ribosyl)-5,6-dimethylbenzimidazole => Adenosylcobalamin + GMP + proton  (cytosol)
   Genes: Shigella_sonnei_53G__.RAST.CDS.2382

5. Adenosyl cobinamide kinase (GTP) (ADOCBIK2), EC 2.7.1.156
   Adenosyl cobinamide + GTP => Adenosyl cobinamide phosphate + GDP + proton  (cytosol)
   Genes: Shigella_sonnei_53G__.RAST.CDS.2383

6. NADH cobIIalamin oxidoreductase (CBL2D), EC 1.16.1.4
   2 Cob(I)alamin + proton + Nicotinamide adenine dinucleotide <=> 2 Cob(II)alamin + Nicotinamide adenine dinucleotide - reduced  (cytosol)
   Genes: Shigella_sonnei_53G__.RAST.CDS.2404

7. Oxygen Independent coproporphyrinogen-III oxidase (CPPPGO2), EC 1.3.99.22
   2 S-Adenosyl-L-methionine + Coproporphyrinogen III => 2 Carbon dioxide + 2 5-Deoxyadenosine + 2 L-methionine + Protoporphyrinogen IX  (cytosol)
   Genes: Shigella_sonnei_53G__.RAST.CDS.4592

8. protoporphyrinogen oxidase (anaerobic) (PPPGO3), EC 1.3.3.4
   3 Fumarate + Protoporphyrinogen IX => Protoporphyrin + 3 Succinate  (cytosol)
   Genes: Shigella_sonnei_53G__.RAST.CDS.4574

9. cob(I)yrinic acid a,c-diamide adenosyltransferase (CYRDAAT), EC 2.5.1.17
   ATP + Cob(I)yrinate a,c diamide + proton => Adenosyl cobyrinate diamide + triphosphate(5-)  (cytosol)
   Genes: Shigella_sonnei_53G__.RAST.CDS.2178

10. alpha-ribazole 5-phosphate phosphatase (RZ5PP), EC 3.1.3.-
   N1-(5-Phospho-alpha-D-ribosyl)-5,6-dimethylbenzimidazole + Water => hydrogenphosphate + N1-(alpha-D-ribosyl)-5,6-dimethylbenzimidazole  (cytosol)
   Genes: Shigella_sonnei_53G__.RAST.CDS.622

11. sirohydrochlorin ferrochelatase (SHCHF), EC 2.1.1.107, 1.3.1.76, 4.99.1.4
   Fe2+ + sirohydrochlorin => 3 proton + Siroheme  (cytosol)
   Genes: Shigella_sonnei_53G__.RAST.CDS.3997

12. S adenosyl L methionine uroporphyrinogen III C methyltransferase (UPP3MT3)
   S-Adenosyl-L-methionine + Uroporphyrinogen III <=> S-Adenosyl-L-homocysteine + proton + Precorrin 1  (cytosol)
   Genes: Shigella_sonnei_53G__.RAST.CDS.3997

13. S adenosyl L methionine precorrin 1 C methyltransferase (P1CM)
   S-Adenosyl-L-methionine + Precorrin 1 <=> S-Adenosyl-L-homocysteine + dihydrosirohydrochlorin  (cytosol)
   Genes: Shigella_sonnei_53G__.RAST.CDS.3997

Genes: Shigella_sonnei_53G__.RAST.CDS.2383, Shigella_sonnei_53G__.RAST.CDS.2382, Shigella_sonnei_53G__.RAST.CDS.2178, Shigella_sonnei_53G__.RAST.CDS.2404, Shigella_sonnei_53G__.RAST.CDS.4592, Shigella_sonnei_53G__.RAST.CDS.3997, Shigella_sonnei_53G__.RAST.CDS.4574, Shigella_sonnei_53G__.RAST.CDS.622